# Vitamin B6 metabolism - Campylobacter lari RM16712
KEGG pathway clm00750
Organism: Campylobacter lari RM16712 (Prokaryotes > Bacteria > Campylobacterota > Campylobacter)
The steps and any description are KEGG's general ones. This genome's genes are matched to them by orthology.
Class: Metabolism > Metabolism of cofactors and vitamins

Pyridoxal phosphate biosynthesis, erythrose-4P => pyridoxal-P (module M00124, partly present)
1) D-Erythrose 4-phosphate <=> 4-Phospho-D-erythronate. Reaction R01825. No gene is listed for this step.
2) 4-Phospho-D-erythronate <=> 2-Oxo-3-hydroxy-4-phosphobutanoate. Reaction R04210. No gene is listed for this step.
3) 2-Oxo-3-hydroxy-4-phosphobutanoate <=> O-Phospho-4-hydroxy-L-threonine. O-Phospho-4-hydroxy-L-threonine + 2-Oxoglutarate <=> 2-Oxo-3-hydroxy-4-phosphobutanoate + L-Glutamate (R05085, EC 2.6.1.52). Catalysed by phosphoserine aminotransferase: serC (UPTC16712_1342).
4) O-Phospho-4-hydroxy-L-threonine => 2-Amino-3-oxo-4-phosphonooxybutyrate. O-Phospho-4-hydroxy-L-threonine + NAD+ <=> 2-Amino-3-oxo-4-phosphonooxybutyrate + NADH + H+ (R05681, EC 1.1.1.262). Catalysed by 4-hydroxythreonine-4-phosphate dehydrogenase: pdxA (UPTC16712_0928).
5) 2-Amino-3-oxo-4-phosphonooxybutyrate => 3-Amino-2-oxopropyl phosphate. 2-Amino-3-oxo-4-phosphonooxybutyrate <=> 3-Amino-2-oxopropyl phosphate + CO2 (R07406, EC 1.1.1.262). Catalysed by 4-hydroxythreonine-4-phosphate dehydrogenase: pdxA.
6) 3-Amino-2-oxopropyl phosphate => Pyridoxine phosphate. 3-Amino-2-oxopropyl phosphate + 1-Deoxy-D-xylulose 5-phosphate <=> Pyridoxine phosphate + Orthophosphate + 2 H2O (R05838, EC 2.6.99.2). Catalysed by pyridoxine 5-phosphate synthase: pdxJ (UPTC16712_0929).
7) Pyridoxine phosphate => Pyridoxal phosphate. Reaction R00278. No gene is listed for this step.

Further reactions
- O-Phospho-4-hydroxy-L-threonine => 4-Hydroxy-L-threonine. O-Phospho-4-hydroxy-L-threonine + H2O <=> 4-Hydroxy-L-threonine + Orthophosphate (R05086, EC 4.2.3.1). Catalysed by threonine synthase: thrC (UPTC16712_0897).
